AGORA2 Streptococcus mutans TCI 70: genome-scale metabolic model of Streptococcus mutans TCI 70 (version 2.01)
AGORA2 reconstructs the metabolism of human-associated microbes: drafts from KBase/ModelSEED refined with the DEMETER pipeline (Heinken et al. 2023, PMID 36658342).

The model has 1375 reactions, 1331 metabolites and 803 genes. Metabolites by compartment: cytosol 1177, extracellular space 154.

Subsystems (reactions, genes):
- Exchange/demand reaction: 164, 115
- Transport, extracellular: 146, 94
- Glycerophospholipid metabolism: 129, 37
- Fatty acid synthesis: 108, 6
- Cell wall biosynthesis: 60, 33
- Nucleotide interconversion: 49, 48
- Glycolysis/gluconeogenesis: 32, 53
- Xenobiotics metabolism: 27, 17
- Folate metabolism: 26, 27
- Valine, leucine, and isoleucine metabolism: 25, 21
- Methionine and cysteine metabolism: 25, 26
- Arginine and proline metabolism: 23, 27
- Pyrimidine synthesis: 23, 30
- Starch and sucrose metabolism: 20, 13
- Ubiquinone and other terpenoid-quinone biosynthesis: 18, 0
- Peptide metabolism: 18, 3
- Purine catabolism: 17, 20
- Pyruvate metabolism: 17, 28
- Flavonoid, isoflavonoid, and polyphenol metabolism: 15, 14
- Histidine metabolism: 15, 25
- Tryptophan metabolism: 14, 12
- Aminosugar metabolism: 14, 20
- Pyrimidine catabolism: 14, 15
- Pentose phosphate pathway: 14, 18
- Fructose and mannose metabolism: 14, 22
- NAD metabolism: 14, 16
- Vitamin B12 metabolism: 13, 3
- Glycine, serine, alanine, and threonine metabolism: 13, 23
- Reactions with no subsystem: 13, 15
- Phenylalanine metabolism: 13, 21
- CoA synthesis: 11, 11
- Galactose metabolism: 11, 17
- Plant polysaccharide degradation: 11, 5
- Pentose and glucuronate interconversions: 11, 14
- Fatty acid oxidation: 11, 11
- Lysine metabolism: 11, 11
- Citric acid cycle: 11, 12
- Purine synthesis: 11, 16
- Propanoate metabolism: 9, 16
- Alanine and aspartate metabolism: 8, 13
- Vitamin B6 metabolism: 7, 7
- Urea cycle: 7, 8
- Sulfur metabolism: 7, 10
- Heme synthesis: 7, 2
- Squalene and cholesterol synthesis: 7, 15
- Terpenoid backbone biosynthesis: 6, 3
- Vitamin B2 metabolism: 6, 13
- Glutamate metabolism: 6, 11
- Miscellaneous: 6, 10
- Inositol phosphate metabolism: 6, 5
- Thiamine metabolism: 6, 9
- Tyrosine metabolism: 5, 12
- Beta-alanine metabolism: 5, 9
- Butanoate metabolism: 5, 9
- Glutathione metabolism: 5, 7
- O-glycan degradation: 5, 2
- Nucleotide salvage pathway: 4, 7
- N-glycan degradation: 4, 2
- Drug metabolism: 4, 3
- Nucleotide sugar metabolism: 4, 8
- Lipopolysaccharide biosynthesis: 4, 6
- Vitamin A metabolism: 4, 5
- Unassigned: 4, 9
- Sphingolipid metabolism: 3, 1
- Ascorbate and aldarate metabolism: 3, 4
- Tetrahydrobiopterin metabolism: 3, 3
- Cholesterol metabolism: 3, 2
- Glyoxylate and dicarboxylate metabolism: 3, 5
- Benzoate degradation: 2, 4
- Zeatin biosynthesis: 2, 2
- Biotin metabolism: 2, 5
- Atrazine degradation: 2, 2
- C5-branched dibasic acid metabolism: 2, 3
- Methane metabolism: 2, 1
- Bile acid metabolism: 2, 2
- tRNA Charging: 2, 1
- Histone phosphorylation: 2, 6
- Limonene and pinene degradation: 2, 2
- ROS detoxification: 2, 3
- Taurine and hypotaurine metabolism: 2, 2
- Steroid metabolism: 1, 1
- Aminobenzoate degradation: 1, 1
- Toluene degradation: 1, 1
- Geraniol degradation: 1, 2
- Biosynthesis of siderophore group nonribosomal peptides: 1, 1
- Primary amine metabolism: 1, 2
- Cyanoamino acid metabolism: 1, 2
- Oxidative phosphorylation: 1, 2
- Lipoate metabolism: 1, 1
- Carbon fixation in photosynthetic organisms: 1, 1
- Selenoamino acid metabolism: 1, 1
- Others: 1, 3
- CoA catabolism: 1, 1
- Bile acid synthesis: 1, 2